# 2-Oxocarboxylic acid metabolism - Agrobacterium arsenijevicii
KEGG pathway aars01210
Organism: Agrobacterium arsenijevicii (Prokaryotes > Bacteria > Alphaproteobacteria > Agrobacterium)
The steps and any description are KEGG's general ones. This genome's genes are matched to them by orthology.
Only part of this genome's gene assignments is listed here.
Class: Pathway map

## Reactions
* Pyruvate => (S)-2-Acetolactate. (S)-2-Acetolactate + CO2 <=> 2 Pyruvate (R00226, EC 2.2.1.6). Catalysed by acetolactate synthase I/II/III large subunit: AB1J11_008515; acetolactate synthase I/III small subunit: ilvN (AB1J11_008510).
* 2-Oxobutanoate => (S)-2-Aceto-2-hydroxybutanoate. Pyruvate + 2-Oxobutanoate <=> (S)-2-Aceto-2-hydroxybutanoate + CO2 (R08648, EC 2.2.1.6). Catalysed by acetolactate synthase I/II/III large subunit: AB1J11_008515; acetolactate synthase I/III small subunit: ilvN.
* N-Acetyl-L-glutamate => N-Acetyl-L-glutamate 5-phosphate. ATP + N-Acetyl-L-glutamate <=> ADP + N-Acetyl-L-glutamate 5-phosphate (R02649, EC 2.7.2.8). Catalysed by acetylglutamate kinase: argB (AB1J11_000280).
* N-Acetyl-L-glutamate 5-phosphate => N-Acetyl-L-glutamate 5-semialdehyde. N-Acetyl-L-glutamate 5-semialdehyde + Orthophosphate + NADP+ <=> N-Acetyl-L-glutamate 5-phosphate + NADPH + H+ (R03443, EC 1.2.1.38). Catalysed by N-acetyl-gamma-glutamyl-phosphate reductase: argC (AB1J11_004345).
* (R)-2-Methylmalate => 2-Methylmaleate. (R)-2-Methylmalate <=> 2-Methylmaleate + H2O (R03896, EC 4.2.1.35). Catalysed by 3-isopropylmalate/(R)-2-methylmalate dehydratase small subunit: leuD (AB1J11_012360).
* 2-Methylmaleate => D-erythro-3-Methylmalate. 2-Methylmaleate + H2O <=> D-erythro-3-Methylmalate (R03898, EC 4.2.1.35). Catalysed by 3-isopropylmalate/(R)-2-methylmalate dehydratase small subunit: leuD.
* D-erythro-3-Methylmalate => 2-Oxobutanoate. 2-Oxobutanoate + CO2 + NADH + H+ <=> D-erythro-3-Methylmalate + NAD+ (R00994, EC 1.1.1.85). Catalysed by 3-isopropylmalate dehydrogenase: leuB (AB1J11_012365).
* alpha-Isopropylmalate => 2-Isopropylmaleate. alpha-Isopropylmalate <=> 2-Isopropylmaleate + H2O (R03968, EC 4.2.1.33). Catalysed by 3-isopropylmalate/(R)-2-methylmalate dehydratase small subunit: leuD.
* 2-Isopropylmaleate => (2R,3S)-3-Isopropylmalate. (2R,3S)-3-Isopropylmalate <=> 2-Isopropylmaleate + H2O (R04001, EC 4.2.1.33). Catalysed by 3-isopropylmalate/(R)-2-methylmalate dehydratase small subunit: leuD.
* (2R,3S)-3-Isopropylmalate => (2S)-2-Isopropyl-3-oxosuccinate. (2R,3S)-3-Isopropylmalate + NAD+ <=> (2S)-2-Isopropyl-3-oxosuccinate + NADH + H+ (R04426, EC 1.1.1.85). Catalysed by 3-isopropylmalate dehydrogenase: leuB.
* 2-Oxoglutarate => Succinyl-CoA. 2-Oxoglutarate + CoA + NAD+ <=> Succinyl-CoA + CO2 + NADH + H+ (R08549, EC 1.2.1.105). Catalysed by dihydrolipoyl dehydrogenase: lpdA (AB1J11_005105), lpdA (AB1J11_011575), lpdA (AB1J11_026445); 2-oxoglutarate dehydrogenase E2 component (dihydrolipoamide succinyltransferase): odhB (AB1J11_011590).
* 2-Oxoadipate => Glutaryl-CoA. 2-Oxoadipate + CoA + NAD+ <=> Glutaryl-CoA + CO2 + NADH + H+ (R01933, EC 1.2.1.-). Catalysed by dihydrolipoyl dehydrogenase: lpdA; 2-oxoglutarate dehydrogenase E2 component (dihydrolipoamide succinyltransferase): odhB.
* Pyruvate => Acetyl-CoA. Pyruvate + CoA + NAD+ <=> Acetyl-CoA + CO2 + NADH + H+ (R00209, EC 1.2.1.104). Catalysed by dihydrolipoyl dehydrogenase: lpdA.
* 3-Methyl-2-oxobutanoic acid => 2-Methylpropanoyl-CoA. 3-Methyl-2-oxobutanoic acid + CoA + NAD+ <=> 2-Methylpropanoyl-CoA + CO2 + NADH + H+ (R01210, EC 1.2.1.25). Catalysed by dihydrolipoyl dehydrogenase: lpdA.
* (S)-3-Methyl-2-oxopentanoic acid => (S)-2-Methylbutanoyl-CoA. (S)-3-Methyl-2-oxopentanoic acid + CoA + NAD+ <=> (S)-2-Methylbutanoyl-CoA + CO2 + NADH + H+ (R03171, EC 1.2.1.25). Catalysed by dihydrolipoyl dehydrogenase: lpdA.
* alpha-Isopropylmalate => (2R,3S)-3-Isopropylmalate. (2R,3S)-3-Isopropylmalate <=> alpha-Isopropylmalate (R10170, EC 4.2.1.33). Catalysed by 3-isopropylmalate/(R)-2-methylmalate dehydratase small subunit: leuD.
* (2R,3S)-3-Isopropylmalate => 4-Methyl-2-oxopentanoate. (2R,3S)-3-Isopropylmalate + NAD+ <=> 4-Methyl-2-oxopentanoate + CO2 + NADH + H+ (R10052, EC 1.1.1.85). Catalysed by 3-isopropylmalate dehydrogenase: leuB.
* 4-Methyl-2-oxopentanoate => 3-Methylbutanoyl-CoA. 4-Methyl-2-oxopentanoate + CoA + NAD+ <=> 3-Methylbutanoyl-CoA + CO2 + NADH + H+ (R01651, EC 1.2.1.25). Catalysed by dihydrolipoyl dehydrogenase: lpdA.

## Modules complete in this genome
* Citrate cycle, second carbon oxidation, 2-oxoglutarate => oxaloacetate (M00011)
